Glycerolipid metabolism in Nesterenkonia sandarakina
Subsystem of 317018.4 (emmamglass/ProbioticsAndWomensHealth), a genome-scale metabolic model of Nesterenkonia sandarakina. It holds 9 reactions and 17 genes.
The model file names no subsystems; reactions are grouped by the subsystem or pathway that their identifiers have in BiGG, VMH, KEGG or MetaCyc, so a group may be only a fragment of its pathway.
The model names genes by KEGG entries, such as rxy:Rxyl_0854. These are probably homologs, not this organism's own genes.

1. Phosphatidylglycerol:Membrane-Derived-Oligosaccharide-D-Glucose Glycerophosphotransferase (rxn06850_c), EC 2.7.8.20
   Phosphatidylglycerol + Diglucosyl-diacylglycerol <=> Glycerophosphoglycoglycerolipid + 1,2-Diacyl-sn-glycerol  (cytosol)
   Genes: rxy:Rxyl_0854

2. ATP:1,2-diacylglycerol 3-phosphotransferase (rxn06139_c), EC 2.7.1.107
   1,2-Diacyl-sn-glycerol + ATP <=> 1,2-diacyl-sn-glycerol 3-phosphate + ADP + H+  (cytosol)
   Genes: cig:E7741_00240 or apr:Apre_0330 or bcn:Bcen_1660

3. UDPglucose:1,2-diacylglycerol 3-D-glucosyltransferase (rxn06219_c), EC 2.4.1.157, 2.4.1.336
   UDP-glucose + 1,2-Diacyl-sn-glycerol <=> Glcbeta1->3acyl2Gro + UDP  (cytosol)
   Genes: lxx:Lxx14024

4. Diacylglycerol Acylhydrolase (rxn15536_c), EC 3.1.1.3, 3.1.1.79
   H2O + 1,2-Diacyl-sn-glycerol <=> Glyceride + Carboxylic acid + H+  (cytosol)
   Genes: krs:EQG70_07440

5. Triacylglycerol acylhydrolase (rxn15315_c), EC 3.1.1.3
   Triglyceride + H2O <=> 1,2-Diacyl-sn-glycerol + H+ + Fatty acid  (cytosol)
   Genes: krs:EQG70_07440

6. D-Glyceraldehyde:Nad+ Oxidoreductase (rxn32139_c), EC 1.2.1.3
   D-Glyceraldehyde + H2O + NAD => NADH + 2 H+ + Glycerate  (cytosol)
   Genes: nda:Ndas_1930 or sld:T261_0279 or bme:BMEII0141

7. ATP:glycerone phosphotransferase (rxn00744_c), EC 2.7.1.29
   ATP + Glycerone <=> ADP + H+ + Glycerone-phosphate  (cytosol)
   Genes: bfa:Bfae_29810 or mamo:A6B35_06670

8. ATP:glycerol 3-phosphotransferase (rxn00615_c), EC 2.7.1.30
   Glycerol + ATP <=> Glycerol-3-phosphate + ADP + H+  (cytosol)
   Genes: aaq:AOC05_07400

9. Sn-Glycerol-3-Phosphate Phosphohydrolase (rxn00610_c), EC 3.1.3.21
   Glycerol-3-phosphate + H2O => Glycerol + Phosphate  (cytosol)
   Genes: gbr:Gbro_2830 or kbs:EPA93_35165 or jte:ASJ30_01335 or mick:B1A86_00007100 or apak:AP3564_14910

Genes: aaq:AOC05_07400, gbr:Gbro_2830, kbs:EPA93_35165, jte:ASJ30_01335, mick:B1A86_00007100, apak:AP3564_14910, cig:E7741_00240, apr:Apre_0330, bcn:Bcen_1660, rxy:Rxyl_0854, lxx:Lxx14024, krs:EQG70_07440, nda:Ndas_1930, sld:T261_0279, bme:BMEII0141, bfa:Bfae_29810, mamo:A6B35_06670